One subsystem of GCA_000156175.1 (dienerlab/2026_strain_course), a genome-scale metabolic model of an organism or community that the file does not name: 3 reactions and 1 gene.

reaction | equation | compartment | EC | gene rule | PMID
5,6-Dihydrouracil:NADP+ oxidoreductase | NADP + Hydrouracil <-> H+ + NADPH + Uracil | cytosol | 1.3.1.2 | GG692710_1_1177 | -
5,6-Dihydrothymine:NADP+ oxidoreductase | NADP + Dihydrothymine <-> H+ + NADPH + Thymine | cytosol | 1.3.1.2 | GG692710_1_1177 | -
5,6-dihydro-5-fluorouracil:NADP+ 5-oxidoreductase | H+ + NADPH + 5-FU <-> NADP + 5-Fluorodihydrouracil | cytosol | 1.3.1.2 | GG692710_1_1177 | -

Subsystem: uracil degradation I (reductive)